bin18.mdl (vicru93/Community-scale-metabolic-modelling-in-AD): Oxidative Phosphorylation
Organism: an organism or community that the file does not name
4 reactions and 3 genes.
The model file names no subsystems; reactions are grouped by the subsystem or pathway that their identifiers have in BiGG, VMH, KEGG or MetaCyc, so a group may be only a fragment of its pathway.

1. NADH dehydrogenase (menaquinone-8 & 0 protons) (rxn08971_c0), EC 1.6.5.3
   NADH + H+ + Menaquinone 8 → NAD + Menaquinol 8  (cytosol)
   Genes: bin18_SPAdes_re-assembly_contigs.fa_assembly.RAST.CDS.318
   MetaNetX MNXR101863

2. quinone reductase (rxn08976_c0), EC 1.6.5.2, 1.6.5.3
   NADH + H+ + 2-Demethylmenaquinone 8 → NAD + 2-Demethylmenaquinol 8  (cytosol)
   Genes: bin18_SPAdes_re-assembly_contigs.fa_assembly.RAST.CDS.318
   MetaNetX MNXR101876

3. lactate oxidation (rxn08792_c0), EC 1.1.2.3
   L-Lactate + Ubiquinone-8 → Pyruvate + Ubiquinol-8  (cytosol)
   Genes: bin18_SPAdes_re-assembly_contigs.fa_assembly.RAST.CDS.357 and bin18_SPAdes_re-assembly_contigs.fa_assembly.RAST.CDS.357_mRNA
   Rhea 45817; MetaNetX MNXR101273

4. L-Lactate dehydrogenase (menaquinone) (rxn08793_c0), EC 1.1.2.3
   L-Lactate + Menaquinone 8 → Pyruvate + Menaquinol 8  (cytosol)
   Genes: bin18_SPAdes_re-assembly_contigs.fa_assembly.RAST.CDS.357 and bin18_SPAdes_re-assembly_contigs.fa_assembly.RAST.CDS.357_mRNA
   MetaNetX MNXR101275

Genes: bin18_SPAdes_re-assembly_contigs.fa_assembly.RAST.CDS.318, bin18_SPAdes_re-assembly_contigs.fa_assembly.RAST.CDS.357, bin18_SPAdes_re-assembly_contigs.fa_assembly.RAST.CDS.357_mRNA